1496.5105.PATRIC.KEGGprot.bhi (csbl/cdifficile_diet_interactions): Reactions with no subsystem
Organism: an organism or community that the file does not name
105 reactions and 179 genes.
Identifiers like now:GBF35_11770 are KEGG genes, often of other species, which seem to stand in for this genome's matching genes.

1. Cyanoglycoside glucohydrolase, EC 3.2.1.21
   Cyanoglycoside + H2O <=> Cyanohydrin + D-Glucose  (cytosol)
   Genes: now:GBF35_11770 or noa:BKM31_32915

2. B-Galactosidase, EC 3.2.1.108, 3.2.1.23
   Galactose + D-Glucose => LACT + H2O  (cytosol)
   Genes: mbas:ALGA_0699

3. (5-L-Glutamyl)-Peptide:Se-Methylselenocysteine 5-Glutamyltransferase, EC 2.3.2.2
   Se-Methylselenocysteine + (5-L-Glutamyl)-peptide <=> 5-L-Glutamyl-Se-methylselenocysteine + Peptide  (cytosol)
   Genes: cdf:CD630_15340

4. gamma-glutamyltranspeptidase family protein, EC 2.3.2.2
   Leukotriene C4 + H2O <=> LTD4 + 2-Aminoglutaric acid  (cytosol)
   Genes: cdf:CD630_15340

5. Gamma Glutamyl Beta Aminopropiononitrile Amidohydrolase
   2-Aminoglutaric acid + H+ + L-3-Cyanoalanine => gamma-Glutamyl-3-aminopropiononitrile + H2O + CO2  (cytosol)
   Genes: cdf:CD630_15340

6. Pled, EC 2.7.7.65
   2 GTP <=> 2 PPi + cdiGMP + 2 H+  (cytosol)
   Genes: mls:MSLAZ_1145 or pcar:PC2016_2763 or orm:HTY61_05640 or ahs:AHALO_2094 or ddf:DEFDS_0740 or jal:BZG29_19220 or wen:wHa_01880 or mpli:E1742_00420 or ome:OLMES_3581 or pht:BLM14_10260 or afl:Aflv_1936 or csq:CSCA_1944 or rpg:MA5_02515 or hebr:AEBR_0662 or brn:D1F64_13535 or pseg:D3H65_14115 or kst:KSMBR1_1896 or sul:SYO3AOP1_1477 or mpz:Marpi_0688 or acp:A2cp1_2397 or nap:C3L23_05350 or gtl:EP073_00665 or dei:C4375_17490 or mgm:Mmc1_2943 or mmaz:MmTuc01_3093 or emt:CPZ25_011810 or gpa:GPA_18190 or ptn:PTRA_a3180 or aell:AELL_1564 or pdc:CDIF630_00650 or cpaf:C6V80_04745 or aar:Acear_0873 or clj:CLJU_c28290 or tjr:TherJR_1765 or nap:C3L23_00405 or mbu:Mbur_2108 or ful:C4N20_05215 or taf:THA_710 or mpy:Mpsy_3013 or cthd:CDO33_10005 or mbu:Mbur_1899 or mzi:HWN40_06070 or mev:Metev_1159

7. Phosphodiesterase (Misleading), EC 3.1.4.52
   H2O + cdiGMP <=> 5'-Phosphoguanylyl(3'->5')guanosine + H+  (cytosol)
   Genes: ksc:CD178_02739 or cko:CKO_00437 or enr:H650_10540 or pzu:PHZ_c0552 or vcl:VCLMA_A1440 or esc:Entcl_0775 or kna:B0W47_00965 or vas:GT360_09370

8. rxn03282, EC 1.1.1.1
   5beta-Cholestane-3alpha,7alpha,26-triol + NAD <=> 3alpha,7alpha-Dihydroxy-5beta-cholestan-26-al + NADH + H+  (cytosol)
   Genes: toc:Toce_0214 or phy:AJ81_06075

9. 3alpha,7alpha-Dihydroxy-5beta-cholestan-26-al:NAD+ oxidoreductase, EC 1.2.1.3
   H2O + NAD + 3alpha,7alpha-Dihydroxy-5beta-cholestan-26-al <=> 3alpha,7alpha-Dihydroxy-5beta-cholestanate + NADH + 2 H+  (cytosol)
   Genes: cdf:CD630_22060

10. 3'(2'),5'-BISPHOSPHATE-NUCLEOTIDASE-RXN, EC 3.1.3.7
   Adenosine 3-5-bisphosphate + H2O => AMP + Phosphate  (cytosol)
   Genes: oho:Oweho_1258 or dal:Dalk_2742 or kst:KSMBR1_2007 or pdf:CD630DERM_13110 or txy:Thexy_1257

11. 6-Phospho-Beta-D-Glucosyl-(1->4)-D-Glucose 6-Phosphoglucohydrolase, EC 3.2.1.86
   cellobiose 6-phoshate + H2O <=> beta-D-Glucose 6-phosphate + beta-D-Glucose  (cytosol)
   Genes: cdf:CD630_03890 or cdf:CD630_30950 or pdc:CDIF630_03362 or cdf:CD630_08180 or cdf:CD630_31240 or cdf:CD630_30960 or cdc:CD196_2927 or cdf:CD630_31150 or cdf:CD630_28820

12. 2-oxoglutarate synthase, EC 1.2.7.3
   Succinyl-CoA + CO2 + H+ + Reducedferredoxin <=> 2-Oxoglutarate + CoA + Oxidizedferredoxin  (cytosol)
   Genes: pdc:CDIF630_02431 or cdf:CD630_01180 or cdf:CD630_01160 or cdf:CD630_01150 or pdc:CDIF630_02669 or cdf:CD630_01170 or cdf:CD630_21980 or cdf:CD630_21991 or cdf:CD630_21970 or pdc:CDIF630_02670 or pfu:PF1771 or pdc:CDIF630_02672 or pdc:CDIF630_02671

13. Dihydrolipoamide Dehydrogenase, EC 1.8.1.4
   Dihydrolipoamide + NAD <=> Lipoamide + NADH + H+  (cytosol)
   Genes: cdf:CD630_07230 or cdf:CD630_00390

14. PYRUVATEDECARB-RXN, EC 1.2.4.1
   Pyruvate + H+ + Lipoamide => S-Acetyldihydrolipoamide + CO2  (cytosol)
   Genes: lhf:JCM16775_0837 or lgo:JCM16774_1759

15. 3-Methyl-2-Oxobutanoate:Lipoamide Oxidoreductase(Decarboxylating And Acceptor-2-Methylpropanoylating), EC 1.2.4.4
   H+ + 3-Methyl-2-oxobutanoate + Lipoamide => S-(2-Methylpropionyl)-dihydrolipoamide + CO2  (cytosol)
   Genes: vbs:EGM51_15505

16. 2-oxoisovalerate dehydrogenase, putative / 3-methyl-2-oxobutanoate dehydrogenase, putative / branched-chain alpha-keto acid dehydrogenase E1 alpha subunit, putative, EC 1.2.4.4
   2-Oxo-3-methylvalerate + H+ + Lipoamide <=> S-(2-Methylbutanoyl)-dihydrolipoamide + CO2  (cytosol)
   Genes: vbs:EGM51_15505

17. N-Acetylmuramoyl-Ala amidohydrolase, EC 3.5.1.28
   N-Acetylmuramoyl-Ala + H2O <=> N-Acetyl-D-muramoate + L-Alanine  (cytosol)
   Genes: bacy:QF06_16205 or ctyk:CTK_C04630 or bacq:DOE78_23035 or aoe:Clos_2072 or roc:HF520_02550 or cpo:COPRO5265_1143 or pdc:CDIF630_02416 or cbol:CGC65_22710 or cdc:CD196_2625 or cdrk:B9W14_18950 or csq:CSCA_5254 or cdc:CD196_1488 or cno:NT01CX_2157 or cdf:CD630_18980 or pdc:CDIF630_03047 or cdf:CD630_07840 or eat:EAT1b_2208 or meku:HUW50_01510 or cdf:CD630_27840 or cdf:CD630_01060 or cdf:CD630_35630 or pdc:CDIF630_03024 or hhw:NCTC503_02168 or aur:HMPREF9243_1865 or ctyk:CTK_C04620 or hmo:HM1_2867 or phx:KGNDJEFE_00736 or cbk:CLL_A3205 or fpf:DCC35_18615 or aqt:FN924_06715

18. Protein biosynthesis
   0.5 L-Isoleucine + 0.5 L-Alanine + 0.25 L-Arginine + 0.5 L-Asparagine + 0.5 L-Aspartate + 0.05 L-Cysteine + 0.25 L-Glutamine + 0.5 L-Glutamate + 0.5 Glycine + 0.05 L-Histidine + 0.5 L-Leucine + 0.5 L-Lysine + 0.25 L-Methionine + 0.5 L-Phenylalanine + 0.25 L-Proline + 0.5 L-Serine + 0.5 L-Threonine + 0.05 L-Tryptophan + 0.25 L-Tyrosine + 0.5 L-Valine + H2O + 20 ATP => Protein biosynthesis + 20 ADP + 20 Phosphate  (cytosol)

19. Biomass Reaction
   0.4 Protein biosynthesis + 0.15 RNA transcription + 0.05 DNA replication + 0.05 Lipid + 0.2 Cell Wall polymer + 0.2 Cofactor Pool + 20 H2O + 20 ATP => Biomass + 20 ADP + 20 Phosphate  (cytosol)

20. Sterol Nadph Oxygen Oxidoreductase 14 Methyl Cleaving
   2 Obtusifoliol + 2 NADPH + 3 O2 => 2 Formate + 2 delta8,14 -Sterol + 2 H2O + 2 NADP + 4 H+  (cytosol)
   Genes: mmob:F6R98_20975

21. Lanosterol Nadph Oxygen Oxidoreductase 14 Methyl Cleaving
   2 Lanosterol + 2 NADPH + 3 O2 => 2 4,4-Dimethyl-5alpha-cholesta-8,14,24-trien-3beta-ol + 2 H2O + 2 NADP + 2 Formate + 4 H+  (cytosol)
   Genes: mmob:F6R98_20975

22. ATP:adenylylsulfate 3'-phosphotransferase, EC 2.7.1.25
   Adenylylselenate + ATP <=> 3'-Phosphoadenylylselenate + ADP + H+  (cytosol)
   Genes: azz:DEW08_13305 or age:AA314_06455 or siw:GH266_22410 or dvn:HQ394_03370 or cace:CACET_c13400

23. 2-Propyn-1-al:NAD+ oxidoreductase, EC 1.2.1.3
   2-Propyn-1-al + H2O + NAD <=> Propynoate + NADH + 2 H+  (cytosol)
   Genes: cdf:CD630_22060

24. precorrin-6Y C5,15-methyltransferase (decarboxylating), EC 2.1.1.132
   Cobalt-precorrin 6B + 2 S-Adenosyl-L-methionine <=> Cobalt-precorrin 8 + CO2 + 2 S-Adenosyl-homocysteine + H+  (cytosol)
   Genes: cdf:CD630_34270 or mfs:MFS40622_0928 or cdc:CD196_3204

25. Udp Glucose Nad 6 Oxidoreductase
   H2O + NAD + UDP-glucose => UDPglucuronate + NADH + 4 H+  (cytosol)
   Genes: cdf:CD630_27710

26. NADH:(quinone-acceptor) oxidoreductase, EC 1.6.5.2
   Vitamin K + NADH + H+ <=> Reduced Vitamin K + NAD  (cytosol)
   Genes: cdc:CD196_1330 or bbp:BBPR_1114 or dwd:DSCW_49790 or cdf:CD630_08100 or dto:TOL2_C35980 or rpj:N234_36945 or mhi:Mhar_2273 or dat:HRM2_16600

27. ATP:N-acetyl-D-glucosamine 1-phosphotransferase, EC 2.7.1.162
   N-Acetyl-beta-D-glucosamine + ATP <=> 2-acetamido-2-deoxy-1-O-phosphonato-alpha-D-glucopyranose + ADP + H+  (cytosol)
   Genes: mro:MROS_1678 or rtr:RTCIAT899_CH00165

28. CTP:tRNA cytidylyltransferase, EC 2.7.7.72
   CTP + tRNA with a 3' cytidine <=> tRNA with a 3' CC + PPi + H+  (cytosol)
   Genes: cdf:CD630_24660 or taci:TDSAC_1224 or carg:RSJ17_11065

29. ATP:tRNA adenylyltransferase, EC 2.7.7.72
   tRNA with a 3' CC + ATP <=> tRNA with a 3' CCA end + PPi + H+  (cytosol)
   Genes: cdf:CD630_24660 or taci:TDSAC_1224 or carg:RSJ17_11065

30. 4-(phosphonooxy)threonine:NAD oxidoreductase, EC 1.1.1.262
   NAD + 4-(Phosphonooxy)-threonine => NADH + CO2 + 3-Amino-2-oxopropyl phosphate  (cytosol)
   Genes: rhj:HZY79_12550

31. UDP-N-acetyl-D-glucosamine:protein-O-beta-N-acetyl-D-glucosaminyl transferase, EC 2.4.1.255
   [Protein]-L-serine + UDP-N-acetylglucosamine <=> [Protein]-3-O-(N-acetyl-D-glucosaminyl)-L-serine + UDP  (cytosol)
   Genes: aba:Acid345_4728

32. [enzyme]-S-sulfanylcysteine:tRNA-uridine sulfurtransferase(ATP-hydrolysing), EC 2.8.1.4
   tRNA uridine + C15812 + ATP <=> tRNA containing s2U + C15811 + PPi + AMP  (cytosol)
   Genes: pdc:CDIF630_01434 or rxy:Rxyl_1354

33. O3-Acetyl-L-serine acetate-lyase (adding hydrogen sulfide), EC 2.5.1.47, 2.5.1.49
   H2S2O3 + O-Acetyl-L-serine + trdrd <=> trdox + Acetate + H+ + Sulfite + L-Cysteine  (cytosol)
   Genes: pfla:Pflav_073950 or cdf:CD630_18250 or cdf:CD630_15940 or cdf:CD630_16650

34. Citrate Oxaloacetate-Lyase (Forming Acetate From The Pro-S Carboxymethyl Group Of Citrate), EC 4.1.3.6
   Citrate <=> Acetate + Oxaloacetate  (cytosol)
   Genes: rhb:NY08_5174

35. Hydrogen Sulfide Nadp Oxidoreductase
   3 H2O + NADP + H2S <=> NADPH + 5 H+ + Sulfite  (cytosol)
   Genes: cdf:CD630_22330 or tsh:Tsac_1655 or cdf:CD630_22320 or cdf:CD630_22310

36. thiazole phosphate synthesis
   ATP + L-Tyrosine + L-Cysteine + 1-deoxy-D-xylulose5-phosphate => 4-Hydroxy-benzylalcohol + H2O + CO2 + PPi + AMP + L-Alanine + 2 H+ + 4-Methyl-5--2-phosphoethyl-thiazole  (cytosol)

37. 4-hydroxy-benzyl-alcohol dehydrogenase
   4-Hydroxy-benzylalcohol + NAD <=> NADH + H+ + p-Hydroxybenzaldehyde  (cytosol)

38. tRNA-guanine:queuine tRNA-ribosyltransferase, EC 2.4.2.29
   Base Q + tRNA guanine <=> tRNA queuine + Guanine  (cytosol)
   Genes: psf:PSE_3210 or cdf:CD630_28020

39. Cytochrome C Oxidase, EC 1.7.2.1, 1.9.3.1
   4 Cytochrome c2+ + O2 + 4 H+ <=> 4 Cytochrome c3+ + 2 H2O  (cytosol)
   Genes: hhy:Halhy_4875

40. UDP-glucose:ditrans,octacis-undecaprenyl-phosphate glucose phosphotransferase, EC 2.7.8.31
   (2Z,6Z,10Z,14Z,18Z,22Z,26Z,30Z,34E,38E)-3,7,11,15,19,23,27,31,35,39,43-undecamethyltetratetraconta-2,6,10,14,18,22,26,30,34,38,42-undecaen-1-yl phosphate + UDP-glucose <=> alpha-D-Glucopyranosyl-diphospho-ditrans,octacis-undecaprenol + UMP  (cytosol)
   Genes: pbor:BSF38_00473

41. dTDPglucose 4-epimerase, EC 5.1.3.2
   dTDPglucose <=> dTDP-galactose  (cytosol)
   Genes: cdc:CD196_2555

42. Se-Adenosylselenohomocysteine hydrolase, EC 3.3.1.1
   Se-Adenosylselenohomocysteine + H2O <=> Selenohomocysteine + Adenosine  (cytosol)
   Genes: prg:RB151_009590

43. Atp:L-Selenomethione S-Adenosyltransferase, EC 2.5.1.6
   H2O + ATP + Selenomethionine <=> Se-Adenosylselenomethionine + Phosphate + PPi + H+  (cytosol)
   Genes: cdf:CD630_01300

44. (S)-2-Aceto-2-hydroxybutanoate pyruvate-lyase (carboxylating), EC 2.2.1.6
   2-Hydroxyethyl-ThPP + 2-Oxobutyrate <=> TPP + 2-Aceto-2-hydroxybutanoate  (cytosol)
   Genes: cdf:CD630_15660

45. 2-Acetolactate pyruvate-lyase (carboxylating), EC 2.2.1.6
   Pyruvate + 2-Hydroxyethyl-ThPP <=> TPP + ALCTT  (cytosol)
   Genes: cdf:CD630_15660

46. Aconitate Hydratase, Glyoxysome, EC 4.2.1.3
   Citrate <=> Isocitrate  (cytosol)
   Genes: cdf:CD630_08330

47. Purine-Nucleoside:Phosphate Ribosyltransferase, EC 2.4.2.1
   Purine + Ribose 1-phosphate => Nebularine + Phosphate  (cytosol)
   Genes: cdc:CD196_1084 or ols:Olsu_1422

48. Nicotinate Nucleotide Pyrophosphate Phosphoribosyltransferase Carboxylating
   H+ + 5 PRPP + 3 Quinolinate => 6 PPi + 13 CO + 3 Nicotinate ribonucleotide  (cytosol)
   Genes: pdc:CDIF630_02610

49. acetyl-CoA:corrinoid protein O-acetyltransferase, EC 2.3.1.169
   Acetyl-CoA + 2 H+ + Corrinoid <=> CoA + CO + Methylcorrinoid  (cytosol)
   Genes: cdf:CD630_07280

50. Histidinol dehydrogenase, EC 1.1.1.23
   H2O + 2 NAD + L-Histidinol <=> 2 NADH + 3 H+ + L-Histidine  (cytosol)
   Genes: cdf:CD630_15820

51. Fructokinase, EC 2.7.1.1, 2.7.1.4
   ATP + D-Fructose <=> ADP + H+ + D-fructose-6-phosphate  (cytosol)
   Genes: cdf:CD630_18060

52. Monocarboxylic acid amide amidohydrolase, EC 3.5.1.4
   Monocarboxylic acid amide + H2O <=> NH3 + Carboxylic acid  (cytosol)
   Genes: vei:Veis_0353 or fbt:D770_25305 or lagg:B0E33_10030

53. Diphthine:ammonia ligase (ADP-forming), EC 6.3.1.14, 6.3.2.22
   Diphthine + ATP + NH3 <=> Diphthamide + ADP + Phosphate + H+  (cytosol)
   Genes: pdc:CDIF630_01578

54. Methanol Hydrogen Peroxide Oxidoreductase, EC 1.11.1.21, 1.11.1.6, 1.11.1.7
   Methanol + H2O2 => Formaldehyde + 2 H2O  (cytosol)
   Genes: rsa:RSal33209_0845

55. RNA transcription
   0.5 CTP + 0.5 UTP + 2 ATP + 0.5 GTP + H2O => RNA transcription + 2 ADP + 2 Phosphate + PPi  (cytosol)

56. 4-amino-2-methyl-5-phosphomethylpyrimidine synthetase
   H2O + AIR => 2 Formate + 4 H+ + 4-Amino-5-phosphomethyl-2-methylpyrimidine  (cytosol)

57. CDP-Diacylglycerol pyrophostatase (n-C14:0), EC 3.6.1.26
   CDP-1,2-ditetradecanoylglycerol + H2O <=> CMP + H+ + 1,2-ditetradecanoyl-sn-glycerol 3-phosphate  (cytosol)

58. Phospholipase A2 (phosphatidate, n-C14:0) (periplasm), EC 3.1.1.4
   1,2-ditetradecanoyl-sn-glycerol 3-phosphate + H2O <=> 1-tetradecanoyl-sn-glycerol 3-phosphate + 2 H+ + Myristic acid  (cytosol)

59. Lysophospholipase L1 (2-acylglycerophosphotidate, n-C14:0) (periplasm), EC 3.1.1.5
   H2O + 1-tetradecanoyl-sn-glycerol 3-phosphate <=> H+ + Glycerol-3-phosphate + Myristic acid  (cytosol)

60. Phosphatidylglycerol synthase (n-C16:0), EC 2.7.8.5
   CDP-1,2-dihexadecanoylglycerol + Glycerol-3-phosphate <=> Phosphatidylglycerophosphate dihexadecanoyl + CMP  (cytosol)

61. Lipid composition
   0.005 Phosphatidylglycerol dioctadecanoyl + 0.005 Diglucosyl-1,2 dimyristoylglycerol + 0.005 Phosphatidylglycerophosphate ditetradecanoyl + 0.005 Phosphatidylglycerophosphate dihexadecanoyl + 0.005 Diglucosyl-1,2 dipalmitoylglycerol + 0.005 Monoglucosyl-1,2 dipalmitoylglycerol + 0.005 Monoglucosyl-1,2 dimyristoylglycerol => Lipid  (cytosol)

62. Phosphatidylglycerol synthase (n-C14:0), EC 2.7.8.5
   Glycerol-3-phosphate + CDP-1,2-ditetradecanoylglycerol <=> Phosphatidylglycerophosphate ditetradecanoyl + CMP  (cytosol)

63. Lysophospholipase L2 (2-acylglycerophosphotidate, n-C16:0), EC 3.1.1.5
   2-hexadecanoyl-sn-glycerol 3-phosphate + H2O <=> 2 H+ + Glycerol-3-phosphate + Palmitate  (cytosol)

64. Lysophospholipase L2 (2-acylglycerophosphotidate, n-C18:0), EC 3.1.1.5
   H2O + 2-octadecanoyl-sn-glycerol 3-phosphate <=> 2 H+ + Glycerol-3-phosphate + ocdca  (cytosol)

65. Phospholipase A1 (phosphatidate, n-C18:0) (periplasm), EC 3.1.1.32
   1,2-dioctadecanoyl-sn-glycerol 3-phosphate + H2O <=> 2-octadecanoyl-sn-glycerol 3-phosphate + H+ + ocdca  (cytosol)

66. Phospholipase A1 (phosphatidate, n-C16:0) (periplasm), EC 3.1.1.32
   H2O + 1,2-dihexadecanoyl-sn-glycerol 3-phosphate <=> H+ + Palmitate + 2-hexadecanoyl-sn-glycerol 3-phosphate  (cytosol)

67. diacylglycerol kinase (n-C14:0), EC 2.7.1.107
   ATP + 1,2-Diacyl-sn-glycerol ditetradecanoyl <=> ADP + 1,2-ditetradecanoyl-sn-glycerol 3-phosphate  (cytosol)

68. CDP-Diacylglycerol pyrophostatase (n-C16:0), EC 3.6.1.26
   CDP-1,2-dihexadecanoylglycerol + H2O <=> 1,2-dihexadecanoyl-sn-glycerol 3-phosphate + CMP + H+  (cytosol)

69. diacylglycerol kinase (n-C16:0), EC 2.7.1.107
   1,2-Diacyl-sn-glycerol dihexadecanoyl + ATP <=> ADP + 1,2-dihexadecanoyl-sn-glycerol 3-phosphate  (cytosol)

70. DNA replication
   dATP + 0.5 dCTP + TTP + 0.5 dGTP + 4 ATP + H2O => DNA replication + 4 ADP + 4 Phosphate + PPi  (cytosol)

71. Protoporphyrinogen oxidase, EC 1.3.3.4
   3 O2 + 6 H+ + ProtoporphyrinogenIX <=> 6 H2O + Protoporphyrin  (cytosol)

72. protoporphyrinogen oxidase (anaerobic), EC 1.3.3.4
   3 Fumarate + ProtoporphyrinogenIX <=> 3 Succinate + Protoporphyrin  (cytosol)

73. 4-Aminobenzoate Hydroxylase, EC 1.14.13.27
   NADH-P-OR-NOP + O2 + 2 H+ + ABEE <=> p-Aminophenol + NAD(P)+ + H2O + CO2  (cytosol)

74. 4-Hydroxybenzoate,Nad(P)H:Oxygen Oxidoreductase (1-Hydroxylating, Decarboxylating), EC 1.14.13.64
   O2 + 2 H+ + 4-Hydroxybenzoate + NADH-P-OR-NOP <=> H2O + CO2 + Quinol + NAD(P)+  (cytosol)

75. Peptidoglycan synthesis
   Undecaprenyl-diphospho-N-acetylmuramoyl-(N-acetylglucosamine)-L-alanyl-gamma-D-glutamyl-L-lysyl-D-alanyl-D-alanine + Undecaprenyl-diphospho-N-acetylmuramoyl--N-acetylglucosamine-L-ala-D-glu-meso-2-6-diaminopimeloyl-D-ala-D-ala + 4 ATP + H2O => generic peptidoglycan (mass) + Bactoprenyl diphosphate + 0.5 D-Alanine + 4 ADP + 4 Phosphate  (cytosol)

76. Gram positive cell wall biosynthesis
   0.05 Teichoic acid + 1.5 generic peptidoglycan (mass) => Cell Wall polymer  (cytosol)

77. Teichoic acid biosynthesis
   N-Acetyl-beta-D-mannosaminyl-1,4-N-acetyl-D- glucosaminyldiphosphoundecaprenol + CDPglycerol => CMP + Teichoic acid  (cytosol)

78. myristoyl-UDP-glucosyltransferase (monoglucosyl)
   1,2-Diacyl-sn-glycerol ditetradecanoyl + UDP-glucose <=> Monoglucosyl-1,2 dimyristoylglycerol + UDP  (cytosol)

79. myristoyl-UDP-glucosyltransferase (diglucosyl)
   UDP-glucose + Monoglucosyl-1,2 dimyristoylglycerol <=> UDP + Diglucosyl-1,2 dimyristoylglycerol  (cytosol)

80. alcohol dehydrogenase [NAD(P)+], EC 1.1.1.71
   Fenchyl alcohol + NAD + H+ <=> (R)-(+)-Citronellal + NADH  (cytosol)

81. Aldehyde Dehydrogenase [Nad(P)+], EC 1.2.1.5
   H2O + NAD + (R)-(+)-Citronellal <=> NADH + Decanoate  (cytosol)

82. Deoxycytidine kinase, EC 2.7.1.74
   ATP + Deoxycytidine => H+ + dCMP + dGDP  (cytosol)

83. Sodium Pump, EC 3.6.3.9, 7.2.2.l
   2 K+ [extracellular] + H2O [extracellular] + ATP [cytosol] + 3 Na+ [extracellular] <=> ADP [cytosol] + Phosphate [cytosol] + H+ [cytosol] + 2 K+ [cytosol] + 3 Na+ [cytosol]

84. mevalonate kinase (gtp)
   GTP + Mevalonic acid <=> GDP + H+ + 5-phosphomevalonate  (cytosol)

85. palmitoyl-UDP-glucosyltransferase (monoglucosyl)
   UDP-glucose + 1,2-Diacyl-sn-glycerol dihexadecanoyl <=> UDP + Monoglucosyl-1,2 dipalmitoylglycerol  (cytosol)

86. palmitoyl-UDP-glucosyltransferase (diglucosyl)
   Monoglucosyl-1,2 dipalmitoylglycerol + UDP-glucose <=> Diglucosyl-1,2 dipalmitoylglycerol + UDP  (cytosol)

87. nitrite oxidase
   O2 + 2 Nitrite => 2 H+ + 2 Nitrate  (cytosol)

88. biotin carboxylase, EC 6.3.4.14
   H2CO3 + Holo-[carboxylase] + ATP <=> Carboxybiotin-carboxyl-carrier protein + ADP + Phosphate + H+  (cytosol)
   Genes: cdf:CD630_19380

89. Acetyl-Coa Carboxylase (Biotin-Dependent), EC 6.4.1.2
   Acetyl-CoA + Carboxybiotin-carboxyl-carrier protein <=> Malonyl-CoA + Holo-[carboxylase]  (cytosol)
   Genes: cdf:CD630_19370 or cdf:CD630_19360

90. b-ketoacyl synthetase (n-C14:0)
   12 NADPH + Acetyl-CoA + 17 H+ + 6 Malonyl-CoA => Myristic acid + 5 H2O + 12 NADP + 7 CoA + 6 CO2  (cytosol)

91. B-Ketoacyl Synthetase (Palmitate, N-C16:0)
   14 NADPH + Acetyl-CoA + 20 H+ + 7 Malonyl-CoA => 6 H2O + 14 NADP + 8 CoA + 7 CO2 + Palmitate  (cytosol)

92. b-ketoacyl synthetase (n-C16:1)
   13 NADPH + Acetyl-CoA + 19 H+ + 7 Malonyl-CoA <=> hexadecenoate + 6 H2O + 13 NADP + 8 CoA + 7 CO2  (cytosol)

93. Fatty acid oxidation (n-C16:1)
   7 H2O + ATP + 7 NAD + 8 CoA + 6 FAD + hexadecenoate <=> 7 NADH + PPi + AMP + 8 Acetyl-CoA + 8 H+ + 6 FADH2  (cytosol)

94. 1,2-Dihydroxy-1,2-dihydrophenylacetyl-CoA Hydratase/Isomerase/Ketothiolase complex
   1,2-Dihydroxy-1,2-dihydrophenylacetyl-CoA + 2 H2O + CoA <=> Acetyl-CoA + H+ + (3S)-3-Hydroxyadipyl-CoA + H2  (cytosol)

95. Cofactor Pool
   0.005 Mn2+ + 0.005 Na+ + 0.005 Ca2+ + 0.005 K+ + 0.005 BIOT + 0.005 PAN + 0.005 Pyridoxol + 0.005 Folate + 0.005 Nicotinamide + 0.005 ABEE + 0.005 Riboflavin + 0.005 Thiamin + 0.005 Co2+ + 0.005 Mg + 0.005 Fe2+ + 0.005 Cl- + 0.005 Acetyl-CoA + 0.0005 CoA + 0.0005 FAD + 0.005 NAD + 0.005 NADH + 0.005 NADP + 0.005 NADPH + 0.005 ATP + 0.005 ADP + 0.5 Phosphate + 0.005 PPi + 0.005 GTP + 0.005 GDP => Cofactor Pool  (cytosol)

96. fatty acid synthase (n-C8:0), lumped reaction
   6 NADPH + Acetyl-CoA + 8 H+ + 3 Malonyl-CoA => octanoate + 2 H2O + 6 NADP + 4 CoA + 3 CO2  (cytosol)

97. fatty acid synthase (n-C10:0)
   2 NADPH + 3 H+ + Malonyl-CoA + octanoate => Decanoate + H2O + 2 NADP + CoA + CO2  (cytosol)

98. B-Ketoacyl Synthetase (Octadecanoate)
   16 NADPH + Acetyl-CoA + 23 H+ + 8 Malonyl-CoA => 7 H2O + 16 NADP + 9 CoA + 8 CO2 + ocdca  (cytosol)

99. RXN-11281
   neryl cation <=> alpha-terpinyl cation + H2  (cytosol)

100. Phenylacetyl-CoA oxygenase/reductase
   O2 + Phenylacetyl-CoA + H2 <=> 1,2-Dihydroxy-1,2-dihydrophenylacetyl-CoA  (cytosol)

101. RXN-11289
   Isopentenyldiphosphate + DMAPP + H2 <=> PPi + 4 H+ + neryl diphosphate  (cytosol)

102. RXN-11280
   neryl diphosphate + 3 H+ <=> neryl cation + PPi  (cytosol)

103. RXN-11287
   alpha-terpinyl cation <=> H+ + (-)-beta-Phellandrene  (cytosol)

104. cardiolipin synthase (periplasmic, n-C18:0)
   2 Phosphatidylglycerol dioctadecanoyl <=> cardiolipin tetraoctadecanoyl + Glycerol  (cytosol)

105. cardiolipin hydrolase (periplasm, n-C18:0)
   cardiolipin tetraoctadecanoyl + H2O <=> 1,2-dioctadecanoyl-sn-glycerol 3-phosphate + Phosphatidylglycerol dioctadecanoyl  (cytosol)

Genes: now:GBF35_11770, noa:BKM31_32915, cdf:CD630_15340, mls:MSLAZ_1145, pcar:PC2016_2763, orm:HTY61_05640, ahs:AHALO_2094, ddf:DEFDS_0740, jal:BZG29_19220, wen:wHa_01880, mpli:E1742_00420, ome:OLMES_3581, pht:BLM14_10260, afl:Aflv_1936, csq:CSCA_1944, rpg:MA5_02515, hebr:AEBR_0662, brn:D1F64_13535, pseg:D3H65_14115, kst:KSMBR1_1896, sul:SYO3AOP1_1477, mpz:Marpi_0688, acp:A2cp1_2397, nap:C3L23_05350, gtl:EP073_00665, dei:C4375_17490, mgm:Mmc1_2943, mmaz:MmTuc01_3093, emt:CPZ25_011810, gpa:GPA_18190, ptn:PTRA_a3180, aell:AELL_1564, pdc:CDIF630_00650, cpaf:C6V80_04745, aar:Acear_0873, clj:CLJU_c28290, tjr:TherJR_1765, nap:C3L23_00405, mbu:Mbur_2108, ful:C4N20_05215, taf:THA_710, mpy:Mpsy_3013, cthd:CDO33_10005, mbu:Mbur_1899, mzi:HWN40_06070, mev:Metev_1159, toc:Toce_0214, phy:AJ81_06075, oho:Oweho_1258, dal:Dalk_2742, kst:KSMBR1_2007, pdf:CD630DERM_13110, txy:Thexy_1257, cdf:CD630_03890, cdf:CD630_30950, pdc:CDIF630_03362, cdf:CD630_08180, cdf:CD630_31240, cdf:CD630_30960, cdc:CD196_2927, cdf:CD630_31150, cdf:CD630_28820, pdc:CDIF630_02431, cdf:CD630_01180, cdf:CD630_01160, cdf:CD630_01150, pdc:CDIF630_02669, cdf:CD630_01170, cdf:CD630_21980, cdf:CD630_21991, cdf:CD630_21970, pdc:CDIF630_02670, pfu:PF1771, pdc:CDIF630_02672, pdc:CDIF630_02671, cdf:CD630_07230, cdf:CD630_00390, bacy:QF06_16205, ctyk:CTK_C04630, bacq:DOE78_23035, aoe:Clos_2072, roc:HF520_02550, cpo:COPRO5265_1143, pdc:CDIF630_02416, cbol:CGC65_22710, cdc:CD196_2625, cdrk:B9W14_18950, csq:CSCA_5254, cdc:CD196_1488, cno:NT01CX_2157, cdf:CD630_18980, pdc:CDIF630_03047, cdf:CD630_07840, eat:EAT1b_2208, meku:HUW50_01510, cdf:CD630_27840, cdf:CD630_01060, cdf:CD630_35630, pdc:CDIF630_03024, hhw:NCTC503_02168, aur:HMPREF9243_1865, ctyk:CTK_C04620, hmo:HM1_2867, phx:KGNDJEFE_00736, cbk:CLL_A3205, fpf:DCC35_18615, aqt:FN924_06715, mmob:F6R98_20975, azz:DEW08_13305, age:AA314_06455, siw:GH266_22410, dvn:HQ394_03370, cace:CACET_c13400, cdf:CD630_22060, cdf:CD630_34270, mfs:MFS40622_0928, cdc:CD196_3204, cdf:CD630_19380, cdf:CD630_27710, mbas:ALGA_0699, cdc:CD196_1330, bbp:BBPR_1114, dwd:DSCW_49790, cdf:CD630_08100, dto:TOL2_C35980, rpj:N234_36945, mhi:Mhar_2273, dat:HRM2_16600, ksc:CD178_02739, cko:CKO_00437, enr:H650_10540, pzu:PHZ_c0552, vcl:VCLMA_A1440, esc:Entcl_0775, kna:B0W47_00965, vas:GT360_09370, lhf:JCM16775_0837, lgo:JCM16774_1759, mro:MROS_1678, rtr:RTCIAT899_CH00165, cdf:CD630_24660, taci:TDSAC_1224, carg:RSJ17_11065, rhj:HZY79_12550, aba:Acid345_4728, pdc:CDIF630_01434, rxy:Rxyl_1354, pfla:Pflav_073950, cdf:CD630_18250, cdf:CD630_15940, cdf:CD630_16650, psf:PSE_3210, cdf:CD630_28020, hhy:Halhy_4875, cdf:CD630_22330, tsh:Tsac_1655, cdf:CD630_22320, cdf:CD630_22310, pbor:BSF38_00473, rhb:NY08_5174, cdf:CD630_19370, cdf:CD630_19360, cdc:CD196_2555, prg:RB151_009590, cdf:CD630_01300, cdf:CD630_15660, cdf:CD630_08330, cdc:CD196_1084, ols:Olsu_1422, pdc:CDIF630_02610, cdf:CD630_15820, cdf:CD630_18060, vei:Veis_0353, fbt:D770_25305, lagg:B0E33_10030, cdf:CD630_07280, vbs:EGM51_15505, pdc:CDIF630_01578, rsa:RSal33209_0845